EMBL GEMs Bacillus rubiinfantis: Transport, Inner Membrane
Organism: Bacillus rubiinfantis
94 reactions and 64 genes.
The model file names no subsystems; reactions are grouped by the subsystem or pathway that their identifiers have in BiGG, VMH, KEGG or MetaCyc, so a group may be only a fragment of its pathway.

1. 2-Acyl-sn-glycero-3-phosphatidate (n-C18:1) transporter via facilitated diffusion (periplasm) (2AGPA181tipp)
   2-octadec-11-enoyl-sn-glycerol 3-phosphate [periplasm] -> 2-octadec-11-enoyl-sn-glycerol 3-phosphate [cytosol]

2. 2-Acyl-sn-glycero-3-phosphoethanolamine (n-C12:0) transporter via facilitated diffusion (periplasm) (2AGPE120tipp)
   2-Acyl-sn-glycero-3-phosphoethanolamine (n-C12:0) [periplasm] -> 2-Acyl-sn-glycero-3-phosphoethanolamine (n-C12:0) [cytosol]

3. 2-Acyl-sn-glycero-3-phosphoethanolamine (n-C14:0) transporter via facilitated diffusion (periplasm) (2AGPE140tipp)
   2-Acyl-sn-glycero-3-phosphoethanolamine (n-C14:0) [periplasm] -> 2-Acyl-sn-glycero-3-phosphoethanolamine (n-C14:0) [cytosol]

4. 2-Acyl-sn-glycero-3-phosphoethanolamine (n-C14:1) transporter via facilitated diffusion (periplasm) (2AGPE141tipp)
   2-Acyl-sn-glycero-3-phosphoethanolamine (n-C14:1) [periplasm] -> 2-Acyl-sn-glycero-3-phosphoethanolamine (n-C14:1) [cytosol]

5. 2-Acyl-sn-glycero-3-phosphoethanolamine (n-C16:0) transporter via facilitated diffusion (periplasm) (2AGPE160tipp)
   2-Acyl-sn-glycero-3-phosphoethanolamine (n-C16:0) [periplasm] -> 2-Acyl-sn-glycero-3-phosphoethanolamine (n-C16:0) [cytosol]

6. 2-Acyl-sn-glycero-3-phosphoethanolamine (n-C16:1) transporter via facilitated diffusion (periplasm) (2AGPE161tipp)
   2-Acyl-sn-glycero-3-phosphoethanolamine (n-C16:1) [periplasm] -> 2-Acyl-sn-glycero-3-phosphoethanolamine (n-C16:1) [cytosol]

7. 2-Acyl-sn-glycero-3-phosphoethanolamine (n-C18:0) transporter via facilitated diffusion (periplasm) (2AGPE180tipp)
   2-Acyl-sn-glycero-3-phosphoethanolamine (n-C18:0) [periplasm] -> 2-Acyl-sn-glycero-3-phosphoethanolamine (n-C18:0) [cytosol]

8. 2-Acyl-sn-glycero-3-phosphoethanolamine (n-C18:1) transporter via facilitated diffusion (periplasm) (2AGPE181tipp)
   2-Acyl-sn-glycero-3-phosphoethanolamine (n-C18:1) [periplasm] -> 2-Acyl-sn-glycero-3-phosphoethanolamine (n-C18:1) [cytosol]

9. 2-Acyl-sn-glycero-3-phosphoglycerol (n-C12:0) transporter via facilitated diffusion (periplasm) (2AGPG120tipp)
   2-Acyl-sn-glycero-3-phosphoglycerol (n-C12:0) [periplasm] -> 2-Acyl-sn-glycero-3-phosphoglycerol (n-C12:0) [cytosol]

10. 4 hydroxyphenylacetate transport in via proton symport periplasm (4HOXPACt2pp)
   H+ [periplasm] + 4-Hydroxyphenylacetate [periplasm] -> H+ [cytosol] + 4-Hydroxyphenylacetate [cytosol]
   Genes: WP_042356214.1

11. Adenosine transport in via proton symport (periplasm) (ADNt2pp)
   Adenosine [periplasm] + H+ [periplasm] <-> Adenosine [cytosol] + H+ [cytosol]

12. D-alanyl-D-alanine (DalaDala) transport via ABC system (periplasm) (ALAALAabcpp)
   ATP [cytosol] + H2O [cytosol] + D-Alanyl-D-alanine [periplasm] -> ADP [cytosol] + D-Alanyl-D-alanine [cytosol] + H+ [cytosol] + Phosphate [cytosol]
   Genes: (WP_042353897.1 and WP_042353899.1 and WP_042353900.1 and WP_042353901.1 and WP_082193098.1) or (WP_042356762.1 and WP_042356764.1 and WP_042356767.1 and WP_042356898.1 and WP_082193082.1)

13. L-arabinose transport via proton symport (periplasm) (ARBt2rpp)
   L-Arabinose [periplasm] + H+ [periplasm] <-> L-Arabinose [cytosol] + H+ [cytosol]
   Genes: WP_082193164.1

14. L-arginine transport via ABC system (periplasm) (ARGabcpp), EC 3.6.3.21
   ATP [cytosol] + H2O [cytosol] + L-Arginine [periplasm] -> ADP [cytosol] + L-Arginine [cytosol] + H+ [cytosol] + Phosphate [cytosol]
   Genes: WP_042357035.1 and WP_042357037.1

15. Arginine/agmatine antiport (periplasm) (ARGAGMt7pp)
   Agmatine [cytosol] + L-Arginine [periplasm] <-> L-Arginine [cytosol] + Agmatine [periplasm]
   Genes: WP_042354434.1

16. Arginine/ornithine antiporter (periplasm) (ARGORNt7pp)
   Ornithine [cytosol] + L-Arginine [periplasm] <-> L-Arginine [cytosol] + Ornithine [periplasm]
   Genes: WP_042355129.1

17. L-asparate transport via proton symport (3 H) (periplasm) (ASPt2_3pp)
   L-Aspartate [periplasm] + 3 H+ [periplasm] -> L-Aspartate [cytosol] + 3 H+ [cytosol]
   Genes: WP_042354064.1

18. L-aspartate transport in via proton symport (periplasm) (ASPt2pp)
   L-Aspartate [periplasm] + H+ [periplasm] -> L-Aspartate [cytosol] + H+ [cytosol]
   Genes: WP_042357098.1

19. Butanesulfonate transport via ABC system (periplasm) (BUTSO3abcpp)
   ATP [cytosol] + H2O [cytosol] + Butanesulfonate [periplasm] -> ADP [cytosol] + Butanesulfonate [cytosol] + H+ [cytosol] + Phosphate [cytosol]
   Genes: (WP_042353946.1 and WP_042353947.1 and WP_042353948.1) or (WP_042355576.1 and WP_042355775.1 and WP_042355776.1) or (WP_042355862.1 and WP_042355864.1 and WP_042356075.1)

20. Benzoate transport in via proton symport (periplasm) (BZt1pp)
   H+ [periplasm] + Benzoate [periplasm] -> H+ [cytosol] + Benzoate [cytosol]
   Genes: WP_082193112.1

21. L-Cysteinylglycine (Cys-Gly) transport via ABC system (periplasm) (CGLYabcpp)
   ATP [cytosol] + H2O [cytosol] + Cys-Gly [periplasm] -> ADP [cytosol] + Cys-Gly [cytosol] + H+ [cytosol] + Phosphate [cytosol]
   Genes: WP_042356762.1 and WP_042356764.1 and WP_042356767.1 and WP_042356898.1 and WP_082193082.1

22. CO2 transporter via diffusion (periplasm) (CO2tpp)
   CO2 [periplasm] <-> CO2 [cytosol]
   Genes: none (spontaneous)

23. D-carnitine outward transport (H+ antiport) (CRNDt2rpp)
   D-Carnitine [periplasm] + H+ [periplasm] <-> D-Carnitine [cytosol] + H+ [cytosol]
   Genes: WP_042356824.1

24. L-carnitine outward transport (H+ antiport) (CRNt2rpp)
   L-Carnitine [periplasm] + H+ [periplasm] <-> L-Carnitine [cytosol] + H+ [cytosol]
   Genes: WP_042356824.1

25. Cytosine transport in via proton symport (periplasm) (CSNt2pp)
   Cytosine [periplasm] + H+ [periplasm] -> Cytosine [cytosol] + H+ [cytosol]
   Genes: WP_042354206.1 or WP_042354245.1

26. Cytidine transport in via proton symport (periplasm) (CYTDt2pp)
   Cytidine [periplasm] + H+ [periplasm] <-> Cytidine [cytosol] + H+ [cytosol]

27. D-alanine transport in via proton symport (periplasm) (DALAt2pp)
   D-Alanine [periplasm] + H+ [periplasm] -> D-Alanine [cytosol] + H+ [cytosol]
   Genes: WP_042354740.1

28. Ethanol reversible transport via diffusion (periplasm) (ETOHtrpp)
   Ethanol [periplasm] <-> Ethanol [cytosol]
   Genes: none (spontaneous)

29. Fatty-acid--CoA ligase (isovalerate transport via vectoral Co-A coupling) (FACOAL50It2pp)
   ATP [cytosol] + CoA [cytosol] + H+ [periplasm] + 3-Methylbutanoic acid [periplasm] -> AMP [cytosol] + H+ [cytosol] + Diphosphate [cytosol] + Isovaleryl-CoA [cytosol]

30. Iron (II) transport via ABC system (GTP) (periplasm) (FE2Gabcpp)
   GTP [cytosol] + H2O [cytosol] + Fe2+ [periplasm] -> Fe2+ [cytosol] + GDP [cytosol] + H+ [cytosol] + Phosphate [cytosol]
   Genes: WP_042356252.1

31. Iron (III) transport via ABC system (GTP) (periplasm) (FE3Gabcpp)
   GTP [cytosol] + H2O [cytosol] + Fe3+ [periplasm] -> Fe3+ [cytosol] + GDP [cytosol] + H+ [cytosol] + Phosphate [cytosol]
   Genes: WP_042356252.1

32. Fumarate transport via proton symport (3 H) (periplasm) (FUMt2_3pp)
   Fumarate [periplasm] + 3 H+ [periplasm] -> Fumarate [cytosol] + 3 H+ [cytosol]
   Genes: WP_042354064.1 or WP_042354653.1

33. Succinate:fumarate antiporter (periplasm) (SUCFUMtpp)
   Succinate [cytosol] + Fumarate [periplasm] <-> Fumarate [cytosol] + Succinate [periplasm]
   Genes: WP_042354064.1 or WP_042354653.1

34. Succintate transport via proton symport (3 H) (periplasm) (SUCCt2_3pp)
   3 H+ [periplasm] + Succinate [periplasm] -> 3 H+ [cytosol] + Succinate [cytosol]
   Genes: WP_042354064.1

35. D-galactarte transport via proton symport, reversible (periplasm) (GALCTt2rpp)
   D-Galactarate [periplasm] + H+ [periplasm] <-> D-Galactarate [cytosol] + H+ [cytosol]
   Genes: WP_042354109.1

36. D-glucarate transport via proton symport, reversible (periplasm) (GLCRt2rpp)
   D-Glucarate [periplasm] + H+ [periplasm] <-> D-Glucarate [cytosol] + H+ [cytosol]
   Genes: WP_042354109.1

37. L-glutamate transport via proton symport, reversible (periplasm) (GLUt2rpp)
   L-Glutamate [periplasm] + H+ [periplasm] <-> L-Glutamate [cytosol] + H+ [cytosol]
   Genes: WP_042357098.1

38. Glycerol-3-phosphate : phosphate antiporter (periplasm) (GLYC3Pt6pp)
   Phosphate [cytosol] + Glycerol 3-phosphate [periplasm] -> Glycerol 3-phosphate [cytosol] + Phosphate [periplasm]

39. D-glycerate transport via proton symport, reversible (periplasm) (GLYCAt2rpp)
   (R)-Glycerate [periplasm] + H+ [periplasm] <-> (R)-Glycerate [cytosol] + H+ [cytosol]
   Genes: WP_042354109.1

40. Glycerol transport via channel (periplasm) (GLYCtpp)
   Glycerol [cytosol] <-> Glycerol [periplasm]
   Genes: none (spontaneous)

41. Guanine transport in via proton symport (periplasm) (GUAt2pp)
   Guanine [periplasm] + H+ [periplasm] -> Guanine [cytosol] + H+ [cytosol]
   Genes: WP_042355732.1

42. H2O transport via diffusion (periplasm) (H2Otpp)
   H2O [periplasm] <-> H2O [cytosol]
   Genes: none (spontaneous)

43. Hydrogen transport diffusion (periplasm) (H2tpp)
   H2 [periplasm] <-> H2 [cytosol]
   Genes: none (spontaneous)

44. 3-hydroxycinnamic acid transport via proton symport, reversible (periplasm) (HCINNMt2rpp)
   3-hydroxycinnamic acid [periplasm] + H+ [periplasm] <-> 3-hydroxycinnamic acid [cytosol] + H+ [cytosol]
   Genes: WP_042357283.1

45. Hexanoate transport via proton symport, reversible (periplasm) (HEXt2rpp)
   H+ [periplasm] + Hexanoate (n-C6:0) [periplasm] <-> H+ [cytosol] + Hexanoate (n-C6:0) [cytosol]

46. L-histidine transport via ABC system (periplasm) (HISabcpp), EC 3.6.3.21
   ATP [cytosol] + H2O [cytosol] + L-Histidine [periplasm] -> ADP [cytosol] + H+ [cytosol] + L-Histidine [cytosol] + Phosphate [cytosol]
   Genes: WP_042357035.1 and WP_042357037.1

47. L-histidine reversible transport via proton symport (periplasm) (HISt2rpp)
   H+ [periplasm] + L-Histidine [periplasm] <-> H+ [cytosol] + L-Histidine [cytosol]
   Genes: WP_042354740.1

48. 3-(3-hydroxyphenyl)propionate transport via proton symport, reversible (periplasm) (HPPPNt2rpp)
   3-(3-hydroxy-phenyl)propionate [periplasm] + H+ [periplasm] <-> 3-(3-hydroxy-phenyl)propionate [cytosol] + H+ [cytosol]
   Genes: WP_042357283.1

49. Hypoxanthine transport in via proton symport (periplasm) (HXANt2pp)
   H+ [periplasm] + Hypoxanthine [periplasm] -> H+ [cytosol] + Hypoxanthine [cytosol]
   Genes: WP_042355732.1

50. L-alanyl-L-glutamate transport in via proton symport (periplasm) (LALALGLUtpp)
   L-alanine-L-glutamate [periplasm] + H+ [periplasm] -> L-alanine-L-glutamate [cytosol] + H+ [cytosol]
   Genes: WP_082193394.1

51. Malate transport via proton symport (3 H) (periplasm) (MALt2_3pp)
   3 H+ [periplasm] + L-Malate [periplasm] -> 3 H+ [cytosol] + L-Malate [cytosol]
   Genes: WP_042354064.1

52. Methanol reversible transport via diffusion (periplasm) (MEOHtrpp)
   Methanol [periplasm] <-> Methanol [cytosol]
   Genes: none (spontaneous)

53. Manganese (Mn+2) transport in via proton symport (periplasm) (MNt2pp)
   H+ [periplasm] + Mn2+ [periplasm] -> H+ [cytosol] + Mn2+ [cytosol]
   Genes: WP_042356111.1

54. Methanesulfonate transport via ABC system (periplasm) (MSO3abcpp)
   ATP [cytosol] + H2O [cytosol] + Methanesulfonate [periplasm] -> ADP [cytosol] + H+ [cytosol] + Methanesulfonate [cytosol] + Phosphate [cytosol]
   Genes: (WP_042353946.1 and WP_042353947.1 and WP_042353948.1) or (WP_042355576.1 and WP_042355775.1 and WP_042355776.1) or (WP_042355862.1 and WP_042355864.1 and WP_042356075.1)

55. Nitrogen exchange, diffusion (periplasm) (N2trpp)
   Nitrogen [periplasm] <-> Nitrogen [cytosol]

56. Oxalate:Formate antiporter (periplasm) (OXFOt4pp)
   Formate [cytosol] + Oxalate [periplasm] <-> Oxalate [cytosol] + Formate [periplasm]
   Genes: WP_042355586.1

57. Phosphatidate transport via ABC system (n-C14:0, periplasm) (PA140abcpp)
   ATP [cytosol] + H2O [cytosol] + 1,2-ditetradecanoyl-sn-glycerol 3-phosphate [cytosol] -> ADP [cytosol] + H+ [cytosol] + Phosphate [cytosol] + 1,2-ditetradecanoyl-sn-glycerol 3-phosphate [periplasm]
   Genes: WP_042354470.1 or WP_042356025.1 or WP_042356730.1 or WP_082193117.1

58. Phosphatidate transport via ABC system (n-C16:0, periplasm) (PA160abcpp)
   ATP [cytosol] + H2O [cytosol] + 1,2-dihexadecanoyl-sn-glycerol 3-phosphate [cytosol] -> ADP [cytosol] + H+ [cytosol] + Phosphate [cytosol] + 1,2-dihexadecanoyl-sn-glycerol 3-phosphate [periplasm]
   Genes: WP_042354470.1 or WP_042356025.1 or WP_042356730.1 or WP_082193117.1

59. Phosphatidate transport via ABC system (n-C18:1, periplasm) (PA181abcpp)
   ATP [cytosol] + H2O [cytosol] + 1,2-dioctadec-11-enoyl-sn-glycerol 3-phosphate [cytosol] -> ADP [cytosol] + H+ [cytosol] + Phosphate [cytosol] + 1,2-dioctadec-11-enoyl-sn-glycerol 3-phosphate [periplasm]
   Genes: WP_042354470.1 or WP_042356025.1 or WP_042356730.1 or WP_082193117.1

60. Phosphatidylethanolamine transport via ABC system (n-C12:0, periplasm) (PE120abcpp)
   ATP [cytosol] + H2O [cytosol] + Phosphatidylethanolamine (didodecanoyl, n-C12:0) [cytosol] -> ADP [cytosol] + H+ [cytosol] + Phosphate [cytosol] + Phosphatidylethanolamine (didodecanoyl, n-C12:0) [periplasm]
   Genes: WP_042354470.1 or WP_042356025.1 or WP_042356730.1 or WP_082193117.1

61. Phosphatidylethanolamine transport via ABC system (n-C14:0, periplasm) (PE140abcpp)
   ATP [cytosol] + H2O [cytosol] + Phosphatidylethanolamine (ditetradecanoyl, n-C14:0) [cytosol] -> ADP [cytosol] + H+ [cytosol] + Phosphate [cytosol] + Phosphatidylethanolamine (ditetradecanoyl, n-C14:0) [periplasm]
   Genes: WP_042354470.1 or WP_042356025.1 or WP_042356730.1 or WP_082193117.1

62. Phosphatidylethanolamine transport via ABC system (n-C14:1, periplasm) (PE141abcpp)
   ATP [cytosol] + H2O [cytosol] + Phosphatidylethanolamine (ditetradec-7-enoyl, n-C14:1) [cytosol] -> ADP [cytosol] + H+ [cytosol] + Phosphate [cytosol] + Phosphatidylethanolamine (ditetradec-7-enoyl, n-C14:1) [periplasm]
   Genes: WP_042354470.1 or WP_042356025.1 or WP_042356730.1 or WP_082193117.1

63. Phosphatidylethanolamine transport via ABC system (n-C16:0, periplasm) (PE160abcpp)
   ATP [cytosol] + H2O [cytosol] + Phosphatidylethanolamine (dihexadecanoyl, n-C16:0) [cytosol] -> ADP [cytosol] + H+ [cytosol] + Phosphate [cytosol] + Phosphatidylethanolamine (dihexadecanoyl, n-C16:0) [periplasm]
   Genes: WP_042354470.1 or WP_042356025.1 or WP_042356730.1 or WP_082193117.1

64. Phosphatidylethanolamine transport via ABC system (n-C16:1, periplasm) (PE161abcpp)
   ATP [cytosol] + H2O [cytosol] + Phosphatidylethanolamine (dihexadec-9enoyl, n-C16:1) [cytosol] -> ADP [cytosol] + H+ [cytosol] + Phosphate [cytosol] + Phosphatidylethanolamine (dihexadec-9enoyl, n-C16:1) [periplasm]
   Genes: WP_042354470.1 or WP_042356025.1 or WP_042356730.1 or WP_082193117.1

65. Phosphatidylethanolamine transport via ABC system (n-C18:0, periplasm) (PE180abcpp)
   ATP [cytosol] + H2O [cytosol] + Phosphatidylethanolamine (dioctadecanoyl, n-C18:0) [cytosol] -> ADP [cytosol] + H+ [cytosol] + Phosphate [cytosol] + Phosphatidylethanolamine (dioctadecanoyl, n-C18:0) [periplasm]
   Genes: WP_042354470.1 or WP_042356025.1 or WP_042356730.1 or WP_082193117.1

66. Phosphatidylethanolamine transport via ABC system (n-C18:1, periplasm) (PE181abcpp)
   ATP [cytosol] + H2O [cytosol] + Phosphatidylethanolamine (dioctadec-11-enoyl, n-C18:1) [cytosol] -> ADP [cytosol] + H+ [cytosol] + Phosphate [cytosol] + Phosphatidylethanolamine (dioctadec-11-enoyl, n-C18:1) [periplasm]
   Genes: WP_042354470.1 or WP_042356025.1 or WP_042356730.1 or WP_082193117.1

67. Phosphatidylglycerol transport via ABC system (n-C12:0, periplasm) (PG120abcpp)
   ATP [cytosol] + H2O [cytosol] + Phosphatidylglycerol (didodecanoyl, n-C12:0) [cytosol] -> ADP [cytosol] + H+ [cytosol] + Phosphate [cytosol] + Phosphatidylglycerol (didodecanoyl, n-C12:0) [periplasm]
   Genes: WP_042354470.1 or WP_042356025.1 or WP_042356730.1 or WP_082193117.1

68. L-phenylalanine reversible transport via proton symport (periplasm) (PHEt2rpp)
   H+ [periplasm] + L-Phenylalanine [periplasm] <-> H+ [cytosol] + L-Phenylalanine [cytosol]
   Genes: WP_042353839.1 or WP_042354740.1

69. Pantothenate sodium symporter (periplasm) (PNTOt4pp)
   Sodium [periplasm] + (R)-Pantothenate [periplasm] -> Sodium [cytosol] + (R)-Pantothenate [cytosol]
   Genes: WP_042353996.1

70. H+/Propionate symporter (periplasm) (PPAt2pp)
   H+ [periplasm] + Propionate (n-C3:0) [periplasm] -> H+ [cytosol] + Propionate (n-C3:0) [cytosol]

71. L-Prolinylglycine (Pro-Gly) transport via ABC system (periplasm) (PROGLYabcpp)
   ATP [cytosol] + H2O [cytosol] + L-Prolinylglycine [periplasm] -> ADP [cytosol] + H+ [cytosol] + Phosphate [cytosol] + L-Prolinylglycine [cytosol]
   Genes: WP_042356762.1 and WP_042356764.1 and WP_042356767.1 and WP_042356898.1 and WP_082193082.1

72. L-proline reversible transport via proton symport (periplasm) (PROt2rpp)
   H+ [periplasm] + L-Proline [periplasm] <-> H+ [cytosol] + L-Proline [cytosol]
   Genes: WP_042354740.1 or WP_042356824.1

73. Psicoselysine transport via proton symport (periplasm) (PSCLYSt2pp)
   H+ [periplasm] + Psicoselysine [periplasm] -> H+ [cytosol] + Psicoselysine [cytosol]

74. Putrescine transport in via proton symport (PTRCt2pp)
   H+ [periplasm] + Putrescine [periplasm] -> H+ [cytosol] + Putrescine [cytosol]
   Genes: WP_082193094.1

75. L-serine via sodium symport (periplasm) (SERt4pp)
   Sodium [periplasm] + L-Serine [periplasm] -> Sodium [cytosol] + L-Serine [cytosol]
   Genes: WP_042355876.1

76. Shikimate transport in via proton symport (periplasm) (SKMt2pp)
   H+ [periplasm] + Shikimate [periplasm] -> H+ [cytosol] + Shikimate [cytosol]
   Genes: WP_042357077.1

77. D Tartrate facilitated transport periplasm (TARTRDtpp)
   D-tartrate [periplasm] <-> D-tartrate [cytosol]

78. D-tartrate transport via proton symport (3 H) (periplasm) (TARTt2_3pp)
   3 H+ [periplasm] + D-tartrate [periplasm] -> 3 H+ [cytosol] + D-tartrate [cytosol]
   Genes: WP_042354064.1

79. Taurine transport via ABC system (periplasm) (TAURabcpp), EC 3.6.3.36
   ATP [cytosol] + H2O [cytosol] + Taurine [periplasm] -> ADP [cytosol] + H+ [cytosol] + Phosphate [cytosol] + Taurine [cytosol]
   Genes: (WP_042353946.1 and WP_042353947.1 and WP_042353948.1) or (WP_042355576.1 and WP_042355775.1 and WP_042355776.1) or (WP_042355862.1 and WP_042355864.1 and WP_042356075.1)

80. L-tryptophan reversible transport via proton symport (periplasm) (TRPt2rpp)
   H+ [periplasm] + L-Tryptophan [periplasm] <-> H+ [cytosol] + L-Tryptophan [cytosol]
   Genes: WP_042354740.1

81. L-tyrosine reversible transport via proton symport (periplasm) (TYRt2rpp)
   H+ [periplasm] + L-Tyrosine [periplasm] <-> H+ [cytosol] + L-Tyrosine [cytosol]
   Genes: WP_042353839.1 or WP_042354740.1

82. Uridine transport in via proton symport (periplasm) (URIt2pp)
   H+ [periplasm] + Uridine [periplasm] <-> H+ [cytosol] + Uridine [cytosol]

83. L-cysteine export via ABC system (cytoplasm to periplasm) (CYSabc2pp), EC 3.6.3.21
   ATP [cytosol] + L-Cysteine [cytosol] + H2O [cytosol] -> ADP [cytosol] + H+ [cytosol] + Phosphate [cytosol] + L-Cysteine [periplasm]
   Genes: WP_042355333.1 and WP_042355334.1

84. L-cysteine uptake via ABC system (periplasm) (CYSabcpp), EC 3.6.3.21
   ATP [cytosol] + H2O [cytosol] + L-Cysteine [periplasm] -> ADP [cytosol] + L-Cysteine [cytosol] + H+ [cytosol] + Phosphate [cytosol]
   Genes: WP_042357037.1 and WP_042357292.1 and WP_042357390.1

85. L-cysteine export via facilitated transport (CYStpp)
   L-Cysteine [cytosol] -> L-Cysteine [periplasm]
   Genes: WP_082193401.1

86. D-arabinose transport via proton symport (periplasm) (DARBt2rpp)
   H+ [periplasm] + D Arabinose [periplasm] -> H+ [cytosol] + D Arabinose [cytosol]
   Genes: WP_082193164.1

87. D-arabinose transport via proton antiport (periplasm) (DARBt3ipp)
   H+ [periplasm] + D Arabinose [cytosol] -> H+ [cytosol] + D Arabinose [periplasm]
   Genes: WP_042357671.1

88. Glutathione export via ABC system (cytoplasm to periplasm) (GTHRDabc2pp)
   ATP [cytosol] + Reduced glutathione [cytosol] + H2O [cytosol] -> ADP [cytosol] + H+ [cytosol] + Phosphate [cytosol] + Reduced glutathione [periplasm]
   Genes: WP_042356170.1 or (WP_042355333.1 and WP_042355334.1)

89. Reduced glutathione via ABC system (periplasm) (GTHRDabcpp)
   ATP [cytosol] + H2O [cytosol] + Reduced glutathione [periplasm] -> ADP [cytosol] + Reduced glutathione [cytosol] + H+ [cytosol] + Phosphate [cytosol]
   Genes: (WP_042353770.1 and WP_042354076.1 and WP_042354077.1 and WP_042354078.1) or (WP_042354076.1 and WP_042354077.1 and WP_042354078.1 and WP_042356476.1)

90. L-lysine transport via ABC system (periplasm) (LYSabcpp), EC 3.6.3.21
   ATP [cytosol] + H2O [cytosol] + L-Lysine [periplasm] -> ADP [cytosol] + H+ [cytosol] + L-Lysine [cytosol] + Phosphate [cytosol]
   Genes: WP_042357035.1 and WP_042357037.1

91. L-lysine transport out via proton antiport (cytoplasm to periplasm) (LYSt3pp)
   L-Lysine [cytosol] + H+ [periplasm] -> H+ [cytosol] + L-Lysine [periplasm]
   Genes: WP_042354045.1

92. L-lysine transport in via proton symport (periplasm) (LYSt2pp)
   H+ [periplasm] + L-Lysine [periplasm] -> H+ [cytosol] + L-Lysine [cytosol]
   Genes: WP_042355461.1

93. L-threonine efflux transport via proton antiport (periplasm) (THRt2pp)
   L-Threonine [cytosol] + H+ [periplasm] -> H+ [cytosol] + L-Threonine [periplasm]
   Genes: WP_042355317.1

94. L-threonine  via sodium symport (periplasm) (THRt4pp)
   Sodium [periplasm] + L-Threonine [periplasm] -> Sodium [cytosol] + L-Threonine [cytosol]
   Genes: WP_042355876.1